Carbon fixation pathways in prokaryotes in Methanomethylovorans hollandica (strain DSM 15978 / NBRC 107637 / DMS1)
Subsystem of Path2Models BMID000000142462, a genome-scale metabolic model of Methanomethylovorans hollandica (strain DSM 15978 / NBRC 107637 / DMS1). It holds 17 reactions and 27 genes.
The model assigns no subsystems; reactions are grouped by the KEGG pathway of their KEGG reaction, so a group may be only a fragment of its pathway. Arrows are two-way because the pipeline did not curate directions.

- 2 H(+) + CO(2) + 2 reduced ferredoxin + succinyl-CoA(5-) <=> CoA + 2 oxidized ferredoxin + 2-oxoglutarate in the intracellular. 2-oxoglutarate:ferredoxin oxidoreductase (decarboxylating) (EC 1.2.7.3), encoded by METHO_RS03495 [Metho_0722] or METHO_RS03500 [Metho_0723] or METHO_RS11505 [Metho_2396].
- CO(2) + 2-oxoglutarate + NADPH <=> NADP(+) + isocitrate(3-) in the intracellular. Isocitrate:NADP+ oxidoreductase (decarboxylating) (EC 1.1.1.42), encoded by METHO_RS09280 [Metho_1937].
- H2O + cis-aconitate(3-) <=> isocitrate(3-) in the intracellular. isocitrate hydro-lyase (cis-aconitate-forming) (EC 4.2.1.3), encoded by acnA [Metho_1110].
- (6R)-5,10-methylenetetrahydrofolate + NADP(+) <=> (6R)-5,10-methenyltetrahydrofolate + NADPH in the intracellular. 5,10-methylenetetrahydrofolate:NADP+ oxidoreductase (EC 1.5.1.5), encoded by METHO_RS11140 [Metho_2320].
- H2O + (6R)-5,10-methenyltetrahydrofolate <=> H(+) + 10-formyltetrahydrofolate(2-) in the intracellular. 5,10-Methenyltetrahydrofolate 5-hydrolase (decyclizing) (EC 3.5.4.9, 6.3.4.3), encoded by METHO_RS11140 [Metho_2320].
- ATP + formate + (6S)-5,6,7,8-tetrahydrofolate <=> 10-formyltetrahydrofolate(2-) + ADP + phosphate in the intracellular. Formate:tetrahydrofolate ligase (ADP-forming) (EC 3.5.4.9, 6.3.4.3), encoded by purH [Metho_0143] or purN [Metho_2322].
- H(+) + CO(2) + reduced ferredoxin + acetyl-CoA(4-) <=> CoA + oxidized ferredoxin + pyruvate in the intracellular. pyruvate:ferredoxin 2-oxidoreductase (CoA-acetylating) (EC 1.2.7.-, 1.2.7.1), encoded by METHO_RS11700 [Metho_2438] or porD [Metho_2439] or porA [Metho_2440] or porB [Metho_2441] or METHO_RS11505 [Metho_2396].
- CO(2) + reduced ferredoxin <=> oxidized ferredoxin + H2O + carbon monoxide(1+) in the intracellular. carbon-monoxide,water:ferredoxin oxidoreductase (EC 1.2.7.4), encoded by cooS [Metho_1412] or cdhA [Metho_0975] or cdhB [Metho_0976].
- pyruvate + ATP + bicarbonate <=> H(+) + oxaloacetate + ADP + phosphate in the intracellular. Pyruvate:carbon-dioxide ligase (ADP-forming) (EC 6.4.1.1), encoded by oadA [Metho_0789].
- H(+) + NADH(2-) + oxaloacetate <=> NAD(+) + (S)-malate in the intracellular. (S)-malate:NAD+ oxidoreductase (EC 1.1.1.299, 1.1.1.37, 1.1.1.38), encoded by mdh [Metho_2062].
- H2O + fumarate(2-) <=> (S)-malate in the intracellular. (S)-malate hydro-lyase (fumarate-forming) (EC 4.2.1.2), encoded by METHO_RS08385 [Metho_1749] or METHO_RS08390 [Metho_1750].
- CoA + citrate + ATP <=> acetyl-CoA(4-) + oxaloacetate + ADP + phosphate in the intracellular. acetyl-CoA:oxaloacetate C-acetyltransferase [(pro-S)-carboxymethyl-forming, ADP-phosphorylating] (EC 2.3.3.8, 4.1.3.6), encoded by METHO_RS05345 [Metho_1112].
- diphosphate(3-) + AMP + acetyl-CoA(4-) <=> CoA + acetate + ATP in the intracellular. Acetate:CoA ligase (AMP-forming) (EC 6.2.1.1), encoded by METHO_RS06405 [Metho_1338] or METHO_RS09805 [Metho_2047] or acs [Metho_2385].
- CoA + acetoacetyl-CoA(4-) <=> 2 acetyl-CoA(4-) in the intracellular. Acetyl-CoA:acetyl-CoA C-acetyltransferase (EC 2.3.1.16, 2.3.1.9), encoded by METHO_RS11400 [Metho_2374].
- pyruvate + ATP + phosphate <=> H(+) + diphosphate(3-) + AMP + phosphoenolpyruvate in the intracellular. ATP:pyruvate,phosphate phosphotransferase (EC 2.7.9.1), encoded by ppdK [Metho_1630].
- H2O + pyruvate + ATP <=> 2 H(+) + AMP + phosphoenolpyruvate + phosphate in the intracellular. ATP:pyruvate,water phosphotransferase (EC 2.7.9.2), encoded by ppsA [Metho_1310] or pyk [Metho_1947].
- H2O + cis-aconitate(3-) <=> citrate in the intracellular. citrate hydro-lyase (cis-aconitate-forming) (EC 4.2.1.3, 4.2.1.4), encoded by acnA [Metho_1110].